AGORA2 Escherichia coli BW25113: Nucleotide interconversion
Organism: Escherichia coli BW25113
69 reactions and 45 genes.

- 2,3-cyclic UMP(1-) + Water → 3-UMP(2-) + proton in the cytosol. 2,3-Cyclic UMP 3-nucleotidohydrolase (EC 3.1.4.16), encoded by BW25113_RS21890.
- 2,3-Cyclic CMP + Water → 3-cmp + proton in the cytosol. 2,3-Cyclic CMP 3-nucleotidohydrolase (EC 3.1.4.16), encoded by BW25113_RS21890.
- 2,3-Cyclic AMP + Water → 3-AMP(2-) + proton in the cytosol. 2,3-Cyclic AMP 3-nucleotidohydrolase (EC 3.1.4.16), encoded by BW25113_RS21890.
- 2,3-Cyclic GMP + Water → 3-GMP + proton in the cytosol. 2,3-Cyclic GMP 3-nucleotidohydrolase (EC 3.1.4.16), encoded by BW25113_RS21890.
- AMP + ATP ⇌ 2 ADP in the cytosol. Adenylate Kinase (EC 2.7.4.3), encoded by BW25113_RS02450.
- AMP + triphosphate(5-) ⇌ ADP + Diphosphate in the cytosol. adenylate kinase (Inorganic triphosphate) (EC 2.7.4.3), encoded by BW25113_RS02450.
- ATP → 3,5-cyclic AMP(1-) + Diphosphate in the cytosol. Adenylate Cyclase (EC 4.6.1.1), encoded by (BW25113_RS15860 or BW25113_RS19765) or (BW25113_RS15860 or BW25113_RS19765).
- ADPribose + Water → AMP + 2 proton + alpha-D-Ribose 5-phosphate in the cytosol. ADPribose Diphosphatase (EC 3.6.1.13), encoded by BW25113_RS15745.
- AMP + Water → Adenine + alpha-D-Ribose 5-phosphate in the cytosol. AMP nucleosidase (EC 3.2.2.4), encoded by BW25113_RS10350.
- Adenine + Water + proton → Hypoxanthine + Ammonium in the cytosol. adenine deaminase (EC 3.5.4.2), encoded by BW25113_RS19040.
- Water + Hypoxanthine + Nicotinamide adenine dinucleotide → proton + Nicotinamide adenine dinucleotide - reduced + Xanthine in the cytosol. hypoxanthine dehydrogenase (EC 1.17.1.4), encoded by BW25113_RS01465 or BW25113_RS14905 or BW25113_RS14910 or BW25113_RS14915.
- hydrogenphosphate + xanthosine ⇌ alpha-D-Ribose 1-phosphate + Xanthine in the cytosol. Purine-Nucleoside Phosphorylase (Xanthosine) (EC 2.4.2.-, 2.4.2.1), encoded by BW25113_RS22835 or BW25113_RS12555.
- Adenosine + hydrogenphosphate ⇌ Adenine + alpha-D-Ribose 1-phosphate in the cytosol. Purine-Nucleoside Phosphorylase (Adenosine) (EC 2.4.2.1), encoded by BW25113_RS22835 or BW25113_RS12555.
- P(1),P(4)-bis(5-adenosyl) tetraphosphate(4-) + Water → 2 ADP + 2 proton in the cytosol. Ap4A hydrolase (EC 3.6.1.41), encoded by BW25113_RS00255.
- Water + adenosine 3,5-bismonophosphate(4-) → AMP + hydrogenphosphate in the cytosol. 3, 5-Bisphosphate Nucleotidase (EC 3.1.3.7, 3.1.3.97), encoded by BW25113_RS21895.
- ATP + Cytidine → ADP + CMP + proton in the cytosol. ATPcytidine 5-Phosphotransferase (EC 2.7.1.213, 2.7.1.48), encoded by BW25113_RS10785.
- Cytidine + GTP → CMP + GDP + proton in the cytosol. cytidine kinase (GTP) (EC 2.7.1.213, 2.7.1.48), encoded by BW25113_RS10785.
- ATP + CMP ⇌ ADP + CDP in the cytosol. Cytidylate Kinase (CMP) (EC 2.7.4.14, 2.7.4.25), encoded by BW25113_RS04720.
- ATP + CDP ⇌ ADP + CTP in the cytosol. Nucleoside-Diphosphate Kinase (ATP:CDP) (EC 2.7.4.6), encoded by BW25113_RS13135.
- CTP + Water + proton → Ammonium + UTP in the cytosol. dCTP deaminase (EC 3.5.4.13), encoded by BW25113_RS10780.
- ATP + Ammonium + UTP → ADP + CTP + 2 proton + hydrogenphosphate in the cytosol. CTP Synthase (NH3) (EC 6.3.4.2), encoded by BW25113_RS14460.
- CTP + Reduced thioredoxin → dCTP + Water + Oxidized thioredoxin in the cytosol. ribonucleoside-triphosphate reductase (CTP) (EC 1.17.4.2), encoded by BW25113_RS22010.
- dCTP + Water + proton → dUTP + Ammonium in the cytosol. dCTP deaminase (EC 3.5.4.13), encoded by BW25113_RS10780.
- ATP + dUDP ⇌ ADP + dUTP in the cytosol. Nucleoside-Diphosphate Kinase (ATP:dUDP) (EC 2.7.4.6), encoded by BW25113_RS13135.
- ATP + dCDP ⇌ ADP + dCTP in the cytosol. Nucleoside-Diphosphate Kinase (ATP:dCDP) (EC 2.7.4.6), encoded by BW25113_RS13135.
- Cytidine + UTP → CMP + proton + UDP in the cytosol. UTPcytidine 5-phosphotransferase (EC 2.7.1.48), encoded by BW25113_RS10785.
- ATP + UDP ⇌ ADP + UTP in the cytosol. Nucleoside-Diphosphate Kinase (ATP:UDP) (EC 2.7.4.6), encoded by BW25113_RS13135.
- Reduced thioredoxin + UTP → dUTP + Water + Oxidized thioredoxin in the cytosol. ribonucleoside-triphosphate reductase (UTP) (EC 1.17.4.2), encoded by BW25113_RS22010.
- CDP + Reduced thioredoxin → dCDP + Water + Oxidized thioredoxin in the cytosol. Ribonucleoside-Diphosphate Reductase (CDP) (EC 1.17.4.1), encoded by BW25113_RS11675 or (BW25113_RS13930 and BW25113_RS13920 and BW25113_RS13925) or BW25113_RS11670.
- ATP + dCMP ⇌ ADP + dCDP in the cytosol. Cytidylate Kinase (dCMP) (EC 2.7.4.13, 2.7.4.14, 2.7.4.25), encoded by BW25113_RS04720.
- ATP + dGMP ⇌ ADP + dGDP in the cytosol. Deoxyguanylate Kinase (dGMP:ATP) (EC 2.7.4.12, 2.7.4.13, 2.7.4.8), encoded by BW25113_RS21265 or BW25113_RS18940.
- ATP + dGDP ⇌ ADP + dGTP in the cytosol. Nucleoside-Diphosphate Kinase (ATP:dGDP) (EC 2.7.4.6), encoded by BW25113_RS13135.
- ATP + Deoxyuridine → ADP + dUMP + proton in the cytosol. Deoxyuridine Kinase (ATP:Deoxyuridine) (EC 2.7.1.145, 2.7.1.21), encoded by BW25113_RS06455.
- dUMP + 5,10-Methylenetetrahydrofolate → 7,8-Dihydrofolate + dTMP in the cytosol. Thymidylate Synthase (EC 2.1.1.45), encoded by BW25113_RS14700.
- ATP + dTMP → ADP + dTDP in the cytosol. DTMP Kinase (EC 2.7.4.12, 2.7.4.13, 2.7.4.9), encoded by BW25113_RS05715.
- ATP + dTDP ⇌ ADP + dTTP in the cytosol. Nucleoside-Diphosphate Kinase (ATP:dTDP) (EC 2.7.4.6), encoded by BW25113_RS13135.
- Deoxyuridine + hydrogenphosphate ⇌ 2-Deoxy-D-ribose 1-phosphate + uracil in the cytosol. Deoxyuridine Phosphorylase (EC 2.4.2.1, 2.4.2.2, 2.4.2.3, 2.4.2.4), encoded by BW25113_RS22835.
- Guanosine 3-diphosphate 5-triphosphate + Water → proton + hydrogenphosphate + Guanosine 3,5-bis(diphosphate) in the cytosol. guanosine-5-triphosphate,3-diphosphate diphosphatase (EC 3.6.1.40), encoded by BW25113_RS19620.
- Water + Guanosine 3,5-bis(diphosphate) → GDP + Diphosphate in the cytosol. guanosine-3,5-bis(diphosphate) 3-diphosphatase (EC 3.1.7.2), encoded by BW25113_RS18950 or BW25113_RS14480.
- Water + Inosine → Hypoxanthine + D-ribose in the cytosol. Inosine hydrolase (EC 3.2.2.8), encoded by BW25113_RS00145 or BW25113_RS11285.
- ATP + GDP ⇌ ADP + GTP in the cytosol. Nucleoside-Diphosphate Kinase (ATP:GDP) (EC 2.7.4.6), encoded by BW25113_RS13135.
- dAMP(2-) + Water → 2-deoxyadenosine + hydrogenphosphate in the cytosol. 5-Nucleotidase (dAMP) (EC 3.1.3.5, 3.1.3.89), encoded by BW25113_RS02480.
- 2-deoxyadenosine + Water + proton → Deoxyinosine + Ammonium in the cytosol. Deoxyadenosine Deaminase (EC 3.5.4.4), encoded by BW25113_RS08490.
- AMP + Water → Adenosine + hydrogenphosphate in the cytosol. 5-Nucleotidase (AMP) (EC 3.1.3.5), encoded by BW25113_RS02480.
- dGMP + Water → Deoxyguanosine + hydrogenphosphate in the cytosol. 5-Nucleotidase (dGMP) (EC 3.1.3.5, 3.1.3.89), encoded by BW25113_RS02480.
- ADP + Reduced thioredoxin → dADP + Water + Oxidized thioredoxin in the cytosol. Ribonucleoside-Diphosphate Reductase (ADP) (EC 1.17.4.1), encoded by BW25113_RS11675 or (BW25113_RS13930 and BW25113_RS13925 and BW25113_RS13920) or BW25113_RS11670.
- dATP + GMP ⇌ dADP + GDP in the cytosol. guanylate kinase (GMPdATP) (EC 2.7.4.8), encoded by BW25113_RS18940 or BW25113_RS21265.
- ATP + dADP ⇌ ADP + dATP in the cytosol. Nucleoside-Diphosphate Kinase (ATP:dADP) (EC 2.7.4.6), encoded by BW25113_RS13135.
- ATP + dAMP(2-) ⇌ ADP + dADP in the cytosol. ATP:AMP Phosphotransferase Ec:2.7.4.11, encoded by BW25113_RS02450.
- GDP + Reduced thioredoxin → dGDP + Water + Oxidized thioredoxin in the cytosol. Ribonucleoside-Diphosphate Reductase (GDP) (EC 1.17.4.1), encoded by BW25113_RS11675 or (BW25113_RS13920 and BW25113_RS13925 and BW25113_RS13930) or BW25113_RS11670.
- Reduced thioredoxin + UDP → dUDP + Water + Oxidized thioredoxin in the cytosol. Ribonucleoside-Diphosphate Reductase (UDP) (EC 1.17.4.1), encoded by BW25113_RS11675 or (BW25113_RS13925 and BW25113_RS13920 and BW25113_RS13930) or BW25113_RS11670.
- ATP + Reduced thioredoxin → dATP + Water + Oxidized thioredoxin in the cytosol. ribonucleoside-triphosphate reductase (ATP) (EC 1.17.4.2), encoded by BW25113_RS22010.
- GTP + Reduced thioredoxin → dGTP + Water + Oxidized thioredoxin in the cytosol. ribonucleoside-triphosphate reductase (GTP) (EC 1.17.4.2), encoded by BW25113_RS22010.
- ATP + proton + sulfate → 5-adenylyl sulfate(2-) + Diphosphate in the cytosol. Sulfate Adenylyltransferase (EC 2.7.7.4), encoded by BW25113_RS14320 or BW25113_RS14315.
- 5-adenylyl sulfate(2-) + ATP → ADP + proton + Phosphoadenosine phosphosulfate in the cytosol. Adenylyl-Sulfate Kinase (EC 2.7.1.25), encoded by BW25113_RS14310.
- ATP + Thymidine → ADP + dTMP + proton in the cytosol. Thymidine Kinase (ATP:Thymidine) (EC 2.7.1.145, 2.7.1.21), encoded by BW25113_RS06455.
- ATP + UMP ⇌ ADP + UDP in the cytosol. UMP Kinase (EC 2.7.4.14, 2.7.4.22, 2.7.4.4), no gene assigned.
- L-aspartate + GTP + IMP → N6-(1,2-Dicarboxyethyl)-AMP + GDP + 2 proton + hydrogenphosphate in the cytosol. Adenylosuccinate Synthase (EC 6.3.4.4), encoded by BW25113_RS21705.
- Cytidine + ITP(3-) → CMP + proton + IDP(3-) in the cytosol. ITPcytidine 5-phosphotransferase (EC 2.7.4.14), encoded by BW25113_RS04720.
- ATP + IDP(3-) ⇌ ADP + ITP(3-) in the cytosol. Nucleoside-Diphosphate Kinase (ATP:IDP) (EC 2.7.4.6), encoded by BW25113_RS13135.
- ATP + GMP ⇌ ADP + GDP in the cytosol. Guanylate Kinase (GMP:ATP) (EC 2.7.4.8), encoded by BW25113_RS18940 or BW25113_RS21265.
- GMP + 2 proton + Nicotinamide adenine dinucleotide phosphate - reduced → IMP + Nicotinamide adenine dinucleotide phosphate + Ammonium in the cytosol. GMP Reductase (EC 1.7.1.7), encoded by BW25113_RS00520.
- Water + IMP + Nicotinamide adenine dinucleotide → proton + Nicotinamide adenine dinucleotide - reduced + Xanthosine 5-phosphate in the cytosol. IMP Dehydrogenase (EC 1.1.1.205), encoded by BW25113_RS13085.
- ATP + L-glutamine + Water + Xanthosine 5-phosphate → AMP + L-glutamate + GMP + 2 proton + Diphosphate in the cytosol. GMP Synthase (EC 6.3.5.2), no gene assigned.
- GMP + Water → Guanosine + hydrogenphosphate in the cytosol. 5-Nucleotidase (GMP) (EC 3.1.3.5), encoded by BW25113_RS02480.
- Guanosine + Water → Guanine + D-ribose in the cytosol. Guanosine ribohydrolase (EC 3.2.2.1), encoded by BW25113_RS00145 or BW25113_RS11285.
- ATP + Guanosine → ADP + GMP + proton in the cytosol. guanosine kinase (EC 2.7.1.73), encoded by BW25113_RS02465.
- Water + Xanthosine 5-phosphate → hydrogenphosphate + xanthosine in the cytosol. 5-Nucleotidase (XMP) (EC 3.1.3.5), encoded by BW25113_RS02480.
- Water + xanthosine → D-ribose + Xanthine in the cytosol. Xanthosine hydrolase (EC 3.2.2.8), encoded by BW25113_RS00145 or BW25113_RS11285.